A KEGG organism pathway
Organism: Bacillus thuringiensis HD-771 (Prokaryotes > Bacteria > Bacilli > Bacillus)
The steps and any description are KEGG's general ones. This genome's genes are matched to them by orthology.

Reaction sequence 1
1) 5-Phospho-alpha-D-ribose 1-diphosphate <=> 1-(5-Phospho-D-ribosyl)-ATP. 1-(5-Phospho-D-ribosyl)-ATP + Diphosphate <=> ATP + 5-Phospho-alpha-D-ribose 1-diphosphate (R01071, EC 2.4.2.17). Catalysed by ATP phosphoribosyltransferase: hisG (BTG_13715); ATP phosphoribosyltransferase regulatory subunit: hisZ (BTG_13720).
2) 1-(5-Phospho-D-ribosyl)-ATP => Phosphoribosyl-AMP. 1-(5-Phospho-D-ribosyl)-ATP + H2O <=> Phosphoribosyl-AMP + Diphosphate (R04035, EC 3.6.1.31). Catalysed by phosphoribosyl-ATP pyrophosphohydrolase: hisE (BTG_13680).
3) Phosphoribosyl-AMP => 5-(5-Phospho-D-ribosylaminoformimino)-1-(5-phosphoribosyl)-imidazole-4-carboxamide. Phosphoribosyl-AMP + H2O <=> 5-(5-Phospho-D-ribosylaminoformimino)-1-(5-phosphoribosyl)-imidazole-4-carboxamide (R04037, EC 3.5.4.19). Catalysed by phosphoribosyl-AMP cyclohydrolase: hisI (BTG_13685).
4) 5-(5-Phospho-D-ribosylaminoformimino)-1-(5-phosphoribosyl)-imidazole-4-carboxamide <=> N-(5'-Phospho-D-1'-ribulosylformimino)-5-amino-1-(5''-phospho-D-ribosyl)-4-imidazolecarboxamide (R04640, EC 5.3.1.16). Catalysed by phosphoribosylformimino-5-aminoimidazole carboxamide ribotide isomerase: BTG_13695.
5) N-(5'-Phospho-D-1'-ribulosylformimino)-5-amino-1-(5''-phospho-D-ribosyl)-4-imidazolecarboxamide => D-erythro-1-(Imidazol-4-yl)glycerol 3-phosphate. N-(5'-Phospho-D-1'-ribulosylformimino)-5-amino-1-(5''-phospho-D-ribosyl)-4-imidazolecarboxamide + L-Glutamine <=> D-erythro-1-(Imidazol-4-yl)glycerol 3-phosphate + 1-(5'-Phosphoribosyl)-5-amino-4-imidazolecarboxamide + L-Glutamate (R04558, EC 4.3.2.10). Catalysed by imidazole glycerol-phosphate synthase subunit HisF: BTG_13690; imidazole glycerol-phosphate synthase subunit HisH: hisH (BTG_13700).
6) D-erythro-1-(Imidazol-4-yl)glycerol 3-phosphate => 3-(Imidazol-4-yl)-2-oxopropyl phosphate. D-erythro-1-(Imidazol-4-yl)glycerol 3-phosphate <=> 3-(Imidazol-4-yl)-2-oxopropyl phosphate + H2O (R03457, EC 4.2.1.19). Catalysed by imidazoleglycerol-phosphate dehydratase: hisB (BTG_13705).
7) 3-(Imidazol-4-yl)-2-oxopropyl phosphate <=> L-Histidinol phosphate. L-Histidinol phosphate + 2-Oxoglutarate <=> 3-(Imidazol-4-yl)-2-oxopropyl phosphate + L-Glutamate (R03243, EC 2.6.1.9). Catalysed by histidinol-phosphate aminotransferase: BTG_04630, BTG_13150.
8) L-Histidinol phosphate => L-Histidinol. L-Histidinol phosphate + H2O <=> L-Histidinol + Orthophosphate (R03013, EC 3.1.3.15). Catalysed by histidinol-phosphatase (PHP family): BTG_13675.
9) L-Histidinol => L-Histidinal. L-Histidinol + NAD+ <=> L-Histidinal + NADH + H+ (R03012, EC 1.1.1.23). Catalysed by histidinol dehydrogenase: hisD (BTG_13710).
10) L-Histidinal => L-Histidine. L-Histidinal + H2O + NAD+ <=> L-Histidine + NADH + H+ (R01163, EC 1.1.1.23). Catalysed by histidinol dehydrogenase: hisD.

Reaction sequence 2 (genes listed for only part of it)
1) L-Histidine => Urocanate. L-Histidine <=> Urocanate + Ammonia (R01168, EC 4.3.1.3). Catalysed by histidine ammonia-lyase: BTG_01100.
2) Urocanate => 4-Imidazolone-5-propanoate. 4-Imidazolone-5-propanoate <=> Urocanate + H2O (R02914, EC 4.2.1.49). Catalysed by urocanate hydratase: BTG_01105.
3) 4-Imidazolone-5-propanoate => N-Formimino-L-glutamate. 4-Imidazolone-5-propanoate + H2O <=> N-Formimino-L-glutamate (R02288, EC 3.5.2.7). Catalysed by imidazolonepropionase: BTG_01110.
4) N-Formimino-L-glutamate => N-Formyl-L-glutamate. Reaction R02286. No gene is listed for this step.
5) N-Formyl-L-glutamate => L-Glutamate. Reaction R00525. No gene is listed for this step.
* Alternative to steps 4-5: N-Formimino-L-glutamate => L-Glutamate. N-Formimino-L-glutamate + H2O <=> L-Glutamate + Formamide (R02285, EC 3.5.3.8). Catalysed by formiminoglutamase: BTG_01115.

Further reactions
* Imidazole-4-acetaldehyde => Imidazole-4-acetate. Imidazole-4-acetaldehyde + NAD+ + H2O <=> Imidazole-4-acetate + NADH + H+ (R04065, EC 1.2.1.3). Catalysed by aldehyde dehydrogenase (NAD+): BTG_01610, BTG_05180, BTG_14315.
* N-Methylhistamine => Methylimidazole acetaldehyde. N-Methylhistamine + H2O + Oxygen <=> Methylimidazole acetaldehyde + Ammonia + Hydrogen peroxide (R04674, EC 1.4.3.4). Catalysed by monoamine oxidase: BTG_09870, BTG_10320.

Compounds on the reference map, across all species
L-Glutamate; 2-Oxoglutarate; L-Aspartate; 5-Phospho-alpha-D-ribose 1-diphosphate; L-Histidine; Carnosine; Histamine; N-Formimino-L-glutamate; Urocanate; L-Histidinol; N-Formyl-L-aspartate; N-Formyl-L-glutamate; L-Histidinol phosphate; N(pi)-Methyl-L-histidine; beta-Alanyl-N(pi)-methyl-L-histidine; 3-(Imidazol-4-yl)-2-oxopropyl phosphate; L-Histidinal; 1-(5-Phospho-D-ribosyl)-ATP; Phosphoribosyl-AMP; Imidazole-4-acetate; Imidazol-5-yl-pyruvate; N-Formimino-L-aspartate; 4-Imidazolone-5-propanoate; 1-(5-Phosphoribosyl)imidazole-4-acetate; D-erythro-1-(Imidazol-4-yl)glycerol 3-phosphate; 1-(5'-Phosphoribosyl)-5-amino-4-imidazolecarboxamide; 5-(5-Phospho-D-ribosylaminoformimino)-1-(5-phosphoribosyl)-imidazole-4-carboxamide; N-(5'-Phospho-D-1'-ribulosylformimino)-5-amino-1-(5''-phospho-D-ribosyl)-4-imidazolecarboxamide; N-Methylhistamine; Imidazole-4-acetaldehyde; (1-Ribosylimidazole)-4-acetate; 4-Imidazolone-5-acetate; 4-(beta-Acetylaminoethyl)imidazole; Hydantoin-5-propionate; Imidazole lactate; Ergothioneine; Thiourocanic acid; 4-Oxoglutaramate; Hercynine; Methylimidazole acetaldehyde; Methylimidazoleacetic acid; N-Carbamyl-L-glutamate; Isoglutamine; Formylisoglutamine; Dihydrourocanate; S-(Hercyn-2-yl)-L-cysteine S-oxide; gamma-L-Glutamyl-S-(hercyn-2-yl)-L-cysteine S-oxide

This pathway is Histidine metabolism - Bacillus thuringiensis HD-771.
KEGG pathway bti00340
Class: Metabolism > Amino acid metabolism

Modules complete in this genome
* Histidine biosynthesis, PRPP => histidine (M00026)
* Histidine degradation, histidine => N-formiminoglutamate => glutamate (M00045)

Related pathways
* Pentose phosphate pathway; Purine metabolism; Alanine, aspartate and glutamate metabolism
